Amino sugar and nucleotide sugar metabolism - Francisella tularensis subsp. tularensis SCHU S4
KEGG pathway ftu00520
Organism: Francisella tularensis subsp. tularensis SCHU S4 (Prokaryotes > Bacteria > other Gammaproteobacteria > Francisella)
Genes are placed on KEGG's reference pathway by orthology. The organism may not use every step.
Class: Metabolism > Glycan biosynthesis and metabolism

UDP-MurNAc biosynthesis, Fru-6P => UDP-MurNAc (module M00995, complete in this genome)
(1) D-Fructose 6-phosphate => D-Glucosamine 6-phosphate. L-Glutamine + D-Fructose 6-phosphate <=> L-Glutamate + D-Glucosamine 6-phosphate (R00768, EC 2.6.1.16). Catalysed by glutamine---fructose-6-phosphate transaminase (isomerizing): glmS (FTT_0388), FTT_0599.
(2) D-Glucosamine 6-phosphate <=> alpha-D-Glucosamine 1-phosphate. alpha-D-Glucosamine 1-phosphate <=> D-Glucosamine 6-phosphate (R02060, EC 5.4.2.10). Catalysed by phosphoglucosamine mutase: glmM (FTT_0079).
(3) alpha-D-Glucosamine 1-phosphate => N-Acetyl-alpha-D-glucosamine 1-phosphate. Acetyl-CoA + alpha-D-Glucosamine 1-phosphate <=> CoA + N-Acetyl-alpha-D-glucosamine 1-phosphate (R05332, EC 2.3.1.157). Catalysed by bifunctional UDP-N-acetylglucosamine pyrophosphorylase / glucosamine-1-phosphate N-acetyltransferase: glmU (FTT_0387).
(4) N-Acetyl-alpha-D-glucosamine 1-phosphate => UDP-N-acetyl-alpha-D-glucosamine. UTP + N-Acetyl-alpha-D-glucosamine 1-phosphate <=> Diphosphate + UDP-N-acetyl-alpha-D-glucosamine (R00416, EC 2.7.7.23). Catalysed by bifunctional UDP-N-acetylglucosamine pyrophosphorylase / glucosamine-1-phosphate N-acetyltransferase: glmU.
(5) UDP-N-acetyl-alpha-D-glucosamine => UDP-N-acetyl-3-(1-carboxyvinyl)-D-glucosamine. Phosphoenolpyruvate + UDP-N-acetyl-alpha-D-glucosamine <=> UDP-N-acetyl-3-(1-carboxyvinyl)-D-glucosamine + Orthophosphate (R00660, EC 2.5.1.7). Catalysed by UDP-N-acetylglucosamine 1-carboxyvinyltransferase: murA (FTT_1305c).
(6) UDP-N-acetyl-3-(1-carboxyvinyl)-D-glucosamine => UDP-N-acetylmuramate. UDP-N-acetylmuramate + NAD+ <=> UDP-N-acetyl-3-(1-carboxyvinyl)-D-glucosamine + NADH + H+ (R03191, EC 1.3.1.98). Catalysed by UDP-N-acetylmuramate dehydrogenase: murB (FTT_1304c). Alternatively: UDP-N-acetylmuramate + NADP+ <=> UDP-N-acetyl-3-(1-carboxyvinyl)-D-glucosamine + NADPH + H+ (R03192, EC 1.3.1.98). Catalysed by UDP-N-acetylmuramate dehydrogenase: murB.

UDP-Glc biosynthesis, Glc => UDP-Glc (module M00549, complete in this genome)
(1) alpha-D-Glucose => alpha-D-Glucose 6-phosphate. ATP + alpha-D-Glucose <=> ADP + alpha-D-Glucose 6-phosphate (R01786, EC 2.7.1.2). Catalysed by glucokinase: glk1 (FTT_1295c); glucokinase: FTT_0932.
(2) alpha-D-Glucose 6-phosphate <=> D-Glucose 1-phosphate. D-Glucose 1-phosphate <=> alpha-D-Glucose 6-phosphate (R00959, EC 5.4.2.2). Catalysed by phosphoglucomutase: pgm (FTT_0414).
(3) D-Glucose 1-phosphate <=> UDP-glucose. UTP + D-Glucose 1-phosphate <=> Diphosphate + UDP-glucose (R00289, EC 2.7.7.9). Catalysed by UTP--glucose-1-phosphate uridylyltransferase: galU (FTT_0757).

UDP-Gal biosynthesis, Gal => UDP-Gal (module M00554, complete in this genome)
(1) alpha-D-Galactose => alpha-D-Galactose 1-phosphate. ATP + alpha-D-Galactose <=> ADP + alpha-D-Galactose 1-phosphate (R01092, EC 2.7.1.6). Catalysed by galactokinase: galK (FTT_1476).
(2) alpha-D-Galactose 1-phosphate <=> UDP-alpha-D-galactose. UDP-glucose + alpha-D-Galactose 1-phosphate <=> D-Glucose 1-phosphate + UDP-alpha-D-galactose (R00955, EC 2.7.7.12). Catalysed by UDPglucose--hexose-1-phosphate uridylyltransferase: galT (FTT_1475).

GDP-Man biosynthesis, Man => GDP-Man (module M01015, partly present)
(1) D-Mannose => D-Mannose 6-phosphate. Reaction R01326. No gene is listed for this step.
(2) D-Mannose 6-phosphate <=> D-Mannose 1-phosphate (R01818, EC 5.4.2.8). Catalysed by phosphomannomutase: manB (FTT_1447c).
(3) D-Mannose 1-phosphate <=> GDP-mannose. GTP + D-Mannose 1-phosphate <=> Diphosphate + GDP-mannose (R00885, EC 2.7.7.13). Catalysed by mannose-1-phosphate guanylyltransferase: manC (FTT_1448c).

Further reactions
* UDP-glucose <=> UDP-alpha-D-galactose (R00291, EC 5.1.3.2). Catalysed by UDP-glucose 4-epimerase: galE (FTT_0791).
* UDP-N-acetyl-alpha-D-glucosamine <=> UDP-N-acetyl-D-galactosamine (R00418, EC 5.1.3.7). Catalysed by UDP-N-acetylglucosamine/UDP-N-acetyl-alpha-D-glucosaminouronate 4-epimerase: wbtF (FTT_1459c).
* Chitin => N-Acetyl-D-glucosamine. Chitin + H2O <=> N-Acetyl-D-glucosamine + Chitin (R01206, EC 3.2.1.14). Catalysed by chitinase: FTT_1768c, FTT_0715.
* N-Acetyl-D-glucosamine 6-phosphate => D-Glucosamine 6-phosphate. N-Acetyl-D-glucosamine 6-phosphate + H2O <=> D-Glucosamine 6-phosphate + Acetate (R02059, EC 3.5.1.25). Catalysed by N-acetylglucosamine-6-phosphate deacetylase: nagA (FTT_1168c).
* Chitin => Chitobiose. Chitin + H2O <=> Chitobiose + Chitin (R02334, EC 3.2.1.14). Catalysed by chitinase: FTT_1768c, FTT_0715.
* Chitobiose => N-Acetyl-D-glucosamine. Chitobiose + H2O <=> 2 N-Acetyl-D-glucosamine (R00022, EC 3.2.1.52). Catalysed by beta-N-acetylhexosaminidase: FTT_0928c.
* N-Acetylmuramic acid 6-phosphate <=> N-Acetyl-D-glucosamine 6-phosphate. (R)-Lactate + N-Acetyl-D-glucosamine 6-phosphate <=> N-Acetylmuramic acid 6-phosphate + H2O (R08555, EC 4.2.1.126). Catalysed by N-acetylmuramic acid 6-phosphate etherase: murQ (FTT_1494c).
* alpha-D-Glucose 6-phosphate <=> beta-D-Fructose 6-phosphate (R02740, EC 5.3.1.9). Catalysed by glucose-6-phosphate isomerase: pgi (FTT_1315c).
* alpha-D-Glucose 6-phosphate <=> D-Fructose 6-phosphate (R13199, EC 5.3.1.9). Catalysed by glucose-6-phosphate isomerase: pgi.
* D-Fructose => D-Fructose 6-phosphate. ATP + D-Fructose <=> ADP + D-Fructose 6-phosphate (R00760, EC 2.7.1.4). Catalysed by fructokinase: cscK (FTT_1331).

Other genes on the map
* wbtE (FTT_1460c): UDP-glucose/GDP-mannose dehydrogenase [K02474; EC 1.1.1.136, 1.1.1.-]
* wbtA (FTT_1464c): dTDP-glucose 4,6-dehydratase [K15912; EC 4.2.1.135]

Modules complete in this genome
* UDP-Glc biosynthesis, Glc => UDP-Glc (M00549)
* UDP-Gal biosynthesis, Gal => UDP-Gal (M00554)
* UDP-GlcNAc biosynthesis, prokaryotes, Fru-6P => UDP-GlcNAc (M00909)
* UDP-MurNAc biosynthesis, Fru-6P => UDP-MurNAc (M00995)
